Fatty acid elongation in Thermofilum pendens (strain Hrk 5)
Subsystem of Path2Models BMID000000141840, a genome-scale metabolic model of Thermofilum pendens (strain Hrk 5). It holds 1 reaction and 1 gene.
The model assigns no subsystems; reactions are grouped by the KEGG pathway of their KEGG reaction, so a group may be only a fragment of its pathway. Arrows are two-way because the pipeline did not curate directions.

1. butanoyl-CoA:acetyl-CoA C-butanoyltransferase (MNXR343_i), EC 2.3.1.155, 2.3.1.16, 2.3.1.9
   CoA + 3-oxohexanoyl-CoA <=> acetyl-CoA(4-) + butanoyl-CoA  (intracellular)
   Genes: TPEN_RS03960